Cardiolipin Biosynthesis CL(i-12:0/i-19:0/a-25:0/i-13:0) (SMP0053421, PW054329)

Organism: Homo sapiens
Category: Disease

Description
Cardiolipin (CL) is an important component of the inner mitochondrial membrane where it constitutes about 20% of the total lipid composition. It is essential for the optimal function of numerous enzymes that are involved in mitochondrial energy metabolism. (Wikipedia) Cardiolipin biosynthesis occurs mainly in the mitochondria, but there also exists an alternative synthesis route for CDP-diacylglycerol that takes place in the endoplasmic reticulum. This second route may supplement this pathway. All membrane-localized enzymes are coloured dark green in the image. First, dihydroxyacetone phosphate (or glycerone phosphate) from glycolysis is used by the cytosolic enzyme glycerol-3-phosphate dehydrogenase [NAD(+)] to synthesize sn-glycerol 3-phosphate. Second, the mitochondrial outer membrane enzyme glycerol-3-phosphate acyltransferase esterifies an acyl-group to the sn-1 position of sn-glycerol 3-phosphate to form 1-acyl-sn-glycerol 3-phosphate (lysophosphatidic acid or LPA). Third, the enzyme 1-acyl-sn-glycerol-3-phosphate acyltransferase converts LPA into phosphatidic acid (PA or 1,2-diacyl-sn-glycerol 3-phosphate) by esterifying an acyl-group to the sn-2 position of the glycerol backbone. PA is then transferred to the inner mitochondrial membrane to continue cardiolipin synthesis. Fourth, magnesium-dependent phosphatidate cytidylyltransferase catalyzes the conversion of PA into CDP-diacylglycerol. Fifth, CDP-diacylglycerol--glycerol-3-phosphate 3-phosphatidyltransferase synthesizes phosphatidylglycerophosphate (PGP). Sixth, phosphatidylglycerophosphatase and protein-tyrosine phosphatase dephosphorylates PGP to form phosphatidylglycerol (PG). Last, cardiolipin synthase catalyzes the synthesis of cardiolipin by transferring a phosphatidyl group from a second CDP-diacylglycerol to PG. It requires a divalent metal cation cofactor. Newly synthesized cardiolipins undergo remodeling, a process carried out by the enzyme tafazzin. A mutated tafazzin gene disrupts this post-synthetic remodeling and causes Barth syndrome (BTHS), an X-linked human disease (PMID: 16973164). BTHS patients seem to lack acyl specificity and consequently, many potential cardiolipin species can exist (PMID: 16226238).

Steps
1. NADH + Dihydroxyacetone phosphate + Hydrogen Ion => NAD + Glycerol 3-phosphate; catalyst: Glycerol-3-phosphate dehydrogenase [NAD(+)], cytoplasmic (GPD1)
2. Isododecanoyl-CoA + Glycerol 3-phosphate => Coenzyme A + LPA(i-12:0/0:0); catalyst: Glycerol-3-phosphate acyltransferase 1, mitochondrial (GPAM)
3. LPA(i-12:0/0:0) + Isononadecanoyl-CoA => Coenzyme A + PA(i-12:0/i-19:0); catalyst: 1-acyl-sn-glycerol-3-phosphate acyltransferase epsilon (AGPAT5)
4. Cytidine triphosphate + PA(i-12:0/i-19:0) => CDP-DG(i-12:0/i-19:0) + Pyrophosphate; catalyst: Phosphatidate cytidylyltransferase 2 (CDS2); EC 2.7.7.41
5. CDP-DG(i-12:0/i-19:0) + Glycerol 3-phosphate => Cytidine monophosphate + PGP(i-12:0/i-19:0); catalyst: CDP-diacylglycerol--glycerol-3-phosphate 3-phosphatidyltransferase, mitochondrial (PGS1); EC 2.7.8.5
6. Water + PGP(i-12:0/i-19:0) => PG(i-12:0/i-19:0) + Phosphate; catalyst: Phosphatidylglycerophosphatase and protein-tyrosine phosphatase 1 (PTPMT1)
7. CDP-DG(a-25:0/i-13:0) + PG(i-12:0/i-19:0) => Cytidine monophosphate + CL(i-12:0/i-19:0/a-25:0/i-13:0); catalyst: Cardiolipin synthase (CRLS1)

Linked pathways
Glycolysis via Dihydroxyacetone phosphate

Proteins
Phosphatidate cytidylyltransferase 2 (CDS2, O95674); Cardiolipin synthase (CRLS1, Q9UJA2); CDP-diacylglycerol--glycerol-3-phosphate 3-phosphatidyltransferase, mitochondrial (PGS1, Q32NB8); Glycerol-3-phosphate acyltransferase 1, mitochondrial (GPAM, Q9HCL2); Glycerol-3-phosphate dehydrogenase [NAD(+)], cytoplasmic (GPD1, P21695); Phosphatidylglycerophosphatase and protein-tyrosine phosphatase 1 (PTPMT1, Q8WUK0); 1-acyl-sn-glycerol-3-phosphate acyltransferase epsilon (AGPAT5, Q9NUQ2)

Metabolites
CDP-DG(a-25:0/i-13:0); CDP-DG(i-12:0/i-19:0); CL(i-12:0/i-19:0/a-25:0/i-13:0); Coenzyme A; Cytidine monophosphate; Cytidine triphosphate; Dihydroxyacetone phosphate; Glycerol 3-phosphate; Hydrogen Ion; Isododecanoyl-CoA; Isononadecanoyl-CoA; LPA(i-12:0/0:0); NAD; NADH; PA(i-12:0/i-19:0); PG(i-12:0/i-19:0); PGP(i-12:0/i-19:0); Phosphate; Pyrophosphate; Water

References
PMID 16678169, PMID 21173190, PMID 22409430, PMID 18238778, PMID 16460752, PMID 24549054, PMID 7772607, PMID 14702039, PMID 17974005